A KEGG organism pathway
Organism: Bacillus sp. JS (Prokaryotes > Bacteria > Bacilli > Bacillus)
The steps and any description are KEGG's general ones. This genome's genes are matched to them by orthology.

## Reactions
D-Fructose 6-phosphate <=> D-Mannose 6-phosphate. D-Mannose 6-phosphate <=> D-Fructose 6-phosphate (R00772, EC 5.3.1.8). Catalysed by mannose-6-phosphate isomerase: MY9_0650, MY9_1312, MY9_3635.
D-Fructose => D-Fructose 6-phosphate. ATP + D-Fructose <=> ADP + D-Fructose 6-phosphate (R00760, EC 2.7.1.4). Catalysed by fructokinase: MY9_0649, MY9_0687.
D-Fructose 6-phosphate => D-Fructose 1,6-bisphosphate. ATP + D-Fructose 6-phosphate <=> ADP + D-Fructose 1,6-bisphosphate (R00756, EC 2.7.1.11). Catalysed by 6-phosphofructokinase 1: MY9_2912.
D-Fructose 1,6-bisphosphate => D-Fructose 6-phosphate. D-Fructose 1,6-bisphosphate + H2O <=> D-Fructose 6-phosphate + Orthophosphate (R00762, EC 3.1.3.11). Catalysed by fructose-1,6-bisphosphatase II: MY9_3792; fructose-1,6-bisphosphatase III: MY9_4150.
D-Fructose 1,6-bisphosphate <=> D-Glyceraldehyde 3-phosphate. D-Fructose 1,6-bisphosphate <=> Glycerone phosphate + D-Glyceraldehyde 3-phosphate (R01068, EC 4.1.2.13). Catalysed by fructose-bisphosphate aldolase, class II: MY9_3795.
D-Glyceraldehyde 3-phosphate <=> Glycerone phosphate (R01015, EC 5.3.1.1). Catalysed by triosephosphate isomerase (TIM): MY9_3435.
D-Fructose 1-phosphate <=> Glycerone phosphate + D-Glyceraldehyde (R02568, EC 4.1.2.13). Catalysed by fructose-bisphosphate aldolase, class II: MY9_3795.
D-Fructose 1-phosphate => D-Fructose 1,6-bisphosphate. ATP + D-Fructose 1-phosphate <=> ADP + D-Fructose 1,6-bisphosphate (R13203, EC 2.7.1.56). Catalysed by 1-phosphofructokinase: MY9_1575.
D-Fructose => D-Fructose 1-phosphate. Protein N(pi)-phospho-L-histidine + D-Fructose <=> Protein histidine + D-Fructose 1-phosphate (R03232, EC 2.7.1.202). Catalysed by fructose PTS system EIIBC or EIIC component: MY9_1576; fructose PTS system EIID component: MY9_2684; fructose PTS system EIIA component: MY9_2687; fructose PTS system EIIB component: MY9_2686; fructose PTS system EIIC component: MY9_2685.
D-Mannose => D-Mannose 6-phosphate. Protein N(pi)-phospho-L-histidine + D-Mannose <=> Protein histidine + D-Mannose 6-phosphate (R02630, EC 2.7.1.191). Catalysed by mannose PTS system EIIBCA component: MY9_1311.
1,4-beta-D-Mannan => D-Mannose. 1,4-beta-D-Mannan + (n-1) H2O <=> n D-Mannose (R01332, EC 3.2.1.78). Catalysed by mannan endo-1,4-beta-mannosidase: MY9_0651.
Fructan => D-Fructose. Fructan(n+1) + H2O <=> D-Fructose + Fructan(n) (R00879, EC 3.2.1.80). Catalysed by fructan beta-fructosidase: MY9_2683.
L-Rhamnose <=> L-Rhamnulose (R02437, EC 5.3.1.14). Catalysed by L-rhamnose isomerase: MY9_3126.
L-Rhamnulose => L-Rhamnulose 1-phosphate. ATP + L-Rhamnulose <=> ADP + L-Rhamnulose 1-phosphate (R03014, EC 2.7.1.5). Catalysed by rhamnulokinase: MY9_3128.
D-Sorbitol <=> D-Fructose. D-Sorbitol + NAD+ <=> D-Fructose + NADH + H+ (R00875, EC 1.1.1.14). Catalysed by L-iditol 2-dehydrogenase: MY9_0685.
alpha-D-Glucose <=> D-Fructose (R00878, EC 5.3.1.5). Catalysed by xylose isomerase: MY9_1917.
D-Allose 6-phosphate <=> D-Allulose 6-phosphate (R09030, EC 5.3.1.6). Catalysed by ribose 5-phosphate isomerase B: MY9_3773.
D-Mannitol 1-phosphate <=> D-Fructose 6-phosphate. D-Mannitol 1-phosphate + NAD+ <=> D-Fructose 6-phosphate + NADH + H+ (R00758, EC 1.1.1.17). Catalysed by mannitol-1-phosphate 5-dehydrogenase: MY9_0416.
Mannitol => D-Mannitol 1-phosphate. Protein N(pi)-phospho-L-histidine + Mannitol <=> Protein histidine + D-Mannitol 1-phosphate (R02704, EC 2.7.1.197). Catalysed by mannitol PTS system EIIA component: MY9_0415; mannitol PTS system EIICBA or EIICB component: MY9_0414.

## Compounds on the reference map, across all species
D-Fructose 6-phosphate; D-Fructose; GDP-mannose; Glycerone phosphate; D-Glyceraldehyde 3-phosphate; D-Mannose; (S)-Lactate; L-Sorbose; alpha-D-Glucose; D-Mannose 6-phosphate; GDP-L-fucose; D-Fructose 1,6-bisphosphate; Mannitol; (S)-Lactaldehyde; Mannan; L-Rhamnose; D-Glyceraldehyde; D-Mannose 1-phosphate; D-Mannitol 1-phosphate; beta-D-Fructose 2,6-bisphosphate; D-Sorbitol; L-Rhamnulose; GDP-D-mannuronate; L-Fucose; D-Fructose 1-phosphate; Sorbitol 6-phosphate; L-Fuculose 1-phosphate; L-Rhamnulose 1-phosphate; GDP-4-dehydro-6-deoxy-D-mannose; Fructan; D-Allose; L-Fuconate; L-Fuculose; (Alginate)n; L-Rhamnonate; L-Rhamnofuranose; 1,4-beta-D-Mannan; Sorbose 1-phosphate; D-Allose 6-phosphate; GDP-6-deoxy-D-talose; L-Fucose 1-phosphate; L-Rhamnono-1,4-lactone; GDP-6-deoxy-D-mannose; beta-D-Fructose 2-phosphate; 2-Dehydro-3-deoxy-L-fuconate; 2-Dehydro-3-deoxy-L-rhamnonate; (beta-D-Mannuronate)n; Oligouronide with 4-deoxy-alpha-L-erythro-hex-4-enopyranuronosyl group; ADP-mannose; 2-(alpha-D-Mannosyl)-3-phosphoglycerate; 2-O-(alpha-D-Mannosyl)-D-glycerate; L-Fucono-1,5-lactone; D-Allulose 6-phosphate; 2,4-Diketo-3-deoxy-L-fuconate; beta-L-Fucopyranose

Name of this pathway: Fructose and mannose metabolism - Bacillus sp. JS
KEGG pathway bjs00051
Class: Metabolism > Carbohydrate metabolism

## Related pathways
Glycolysis / Gluconeogenesis; Galactose metabolism; Ascorbate and aldarate metabolism; Amino sugar and nucleotide sugar metabolism; Pyruvate metabolism
